iSynCJ816 (knicos/GEM): Pyrimidine metabolism
Organism: Synechocystis sp. PCC 6803
29 reactions and 25 genes.

- 2 ATP + L-Glutamine + H2O + HCO3 → 2 ADP + Carbamoyl phosphate + L-Glutamate + 2 H+ + Orthophosphate in the cytosol. carbamoyl-phosphate synthase (glutamine-hydrolysing) (EC 6.3.5.5), encoded by sll0370 and sll1498 and slr1616.
- L-Aspartate + Carbamoyl phosphate ⇌ N-Carbamoyl-L-aspartate + H+ + Orthophosphate in the cytosol. aspartate carbamoyltransferase (EC 2.1.3.2), encoded by slr1476.
- (S)-Dihydroorotate + H2O ⇌ N-Carbamoyl-L-aspartate + H+ in the cytosol. dihydroorotase (EC 3.5.2.3), encoded by sll1018 or slr0406.
- (S)-Dihydroorotate + Fumarate → Orotate + Succinate in the cytosol. dihydroorotate dehydrogenase 2 (fumarate) (EC 1.3.98.1), encoded by sll0744 or slr1418.
- Orotidine 5''-phosphate + Diphosphate ⇌ Orotate + 5-Phospho-alpha-D-ribose 1-diphosphate in the cytosol. orotate phosphoribosyltransferase (EC 2.4.2.10), encoded by slr0185.
- 5-Phospho-alpha-D-ribose 1-diphosphate + Uracil → Diphosphate + UMP in the cytosol. uracil phosphoribosyltransferase (EC 2.4.2.9), encoded by sll0368 or sll1035.
- ATP + UMP ⇌ ADP + UDP in the cytosol. UMP kinase (EC 2.7.4.14), encoded by sll0144 or sll1249.
- H+ + Orotidine 5''-phosphate → CO2 + UMP in the cytosol. orotidine-5''-phosphate decarboxylase (EC 4.1.1.23), encoded by sll0838.
- ATP + CMP ⇌ ADP + CDP in the cytosol. cytidylate kinase (CMP) (EC 2.7.4.14), encoded by sll1249.
- ATP + CDP ⇌ ADP + CTP in the cytosol. nucleoside-diphosphate kinase (ATP CDP) (EC 2.7.4.6), encoded by sll1852.
- CTP + H2O → Ammonia + UTP in the cytosol. dCTP deaminase (EC 3.5.4.13), encoded by sll1258.
- ATP + UDP ⇌ ADP + UTP in the cytosol. nucleoside-diphosphate kinase (ATP UDP) (EC 2.7.4.6), encoded by sll1852.
- ATP + Ammonia + UTP → ADP + CTP + H+ + Orthophosphate in the cytosol. CTP synthase (NH3) (EC 6.3.4.2), encoded by sll1443.
- ATP + L-Glutamine + H2O + UTP → ADP + CTP + L-Glutamate + 2 H+ + Orthophosphate in the cytosol. CTP synthase (glutamine) (EC 6.3.4.2), encoded by sll1443.
- CDP + Thioredoxin → dCDP + H2O + Thioredoxin disulfide in the cytosol. ribonucleoside-diphosphate reductase (CDP) (EC 1.17.4.1), encoded by slr0591 and slr1164.
- ATP + dCDP ⇌ ADP + dCTP in the cytosol. nucleoside-diphosphate kinase (ATP dCDP) (EC 2.7.4.6), encoded by sll1852.
- dCTP + H2O → dUTP + Ammonia in the cytosol. dCTP deaminase (EC 3.5.4.13), encoded by sll1258.
- ATP + dUDP ⇌ ADP + dUTP in the cytosol. nucleoside-diphosphate kinase (ATP dUDP) (EC 2.7.4.6), encoded by sll1852.
- H+ + NADPH + Thioredoxin disulfide → NADP+ + Thioredoxin in the cytosol. thioredoxin reductase (NADPH) (EC 1.8.1.9), encoded by slr0600.
- Thioredoxin + UDP → dUDP + H2O + Thioredoxin disulfide in the cytosol. ribonucleoside-diphosphate reductase (UDP) (EC 1.17.4.1), encoded by sll1005.
- ATP + dUMP ⇌ ADP + dUDP in the cytosol. uridylate kinase (dUMP) (EC 2.7.4.9), encoded by slr0379.
- dUMP + H+ + 5,10-Methylenetetrahydrofolate + NADPH → dTMP + NADP+ + Tetrahydrofolate in the cytosol. thymidylate synthase (NADPH) (EC 2.1.1.148), encoded by sll1635.
- ATP + dTMP ⇌ ADP + dTDP in the cytosol. dTMP kinase (EC 2.7.4.9), encoded by slr0379.
- ATP + dTDP ⇌ ADP + dTTP in the cytosol. nucleoside-diphosphate kinase (ATP dTDP) (EC 2.7.4.6), encoded by sll1852.
- Cytidine + Orthophosphate ⇌ Cytosine + alpha-D-Ribose 1-phosphate in the cytosol. pyrimidine-nucleoside phosphorylase (EC 2.4.2.2), encoded by slr1397.
- Cytosine + H2O → Ammonia + Uracil in the cytosol. Cytosine deaminase (EC 3.5.4.1), encoded by slr1237.
- Adenosine + Orthophosphate ⇌ Adenine + alpha-D-Ribose 1-phosphate in the cytosol. purine-nucleoside phosphorylase (Adenosine) (EC 2.4.2.1), no gene assigned.
- ATP + Thymidine → ADP + dTMP + H+ in the cytosol. thymidine kinase (ATP thymidine) (EC 2.7.1.21), encoded by slr0379.
- dUMP + 5,10-Methylenetetrahydrofolate → Dihydrofolate + dTMP in the cytosol. thymidylate synthase (EC 2.1.1.148), encoded by sll1635.